R group synthesis in Homo sapiens
Subsystem of Th17_Cell_SpecificModel (HelikarLab/COMO), a genome-scale metabolic model of Homo sapiens. It holds 10 reactions.

1. R Group Coenzyme A Ligase
   R Total Coenzyme A + H2O → R Total + CoA + H+  (cytoplasm)
   Note: HR fatty acid metabolism - R groups = acyl groups, Rtotal, Rtotal2, Rtotal3 correspond to three possible acyl groups added to glycerol Carbon stoichiometry normalized wrt C16 R1 - C16 groups R2 - essential FA + associated derivatives R3 - non-essential, dietary FA (C18) R4 - monounsaturated FA R5 -other (C26, C24) NJ

2. R Group Coenzyme A Ligase
   R Total 2 Coenzyme A + H2O → R Total 2 Position + CoA + H+  (cytoplasm)
   Note: HR fatty acid metabolism - R groups = acyl groups, Rtotal, Rtotal2, Rtotal3 correspond to three possible acyl groups added to glycerol Carbon stoichiometry normalized wrt C16 R1 - C16 groups R2 - essential FA + associated derivatives R3 - non-essential, dietary FA (C18) R4 - monounsaturated FA R5 -other (C26, C24) NJ

3. R Group Artificial Flux
   3 FADH2 [mitochondrion] + 2 H+ [mitochondrion] + 2 NADPH [mitochondrion] + Eicosa-5,8,11,14,17-All-Cis-Pentaenoyl Coenzyme A [cytoplasm] → 1.25 R Group 2 Coenzyme A [cytoplasm] + 3 FAD [mitochondrion] + 2 NADP+ [mitochondrion]

4. R total flux 3 position
   R group 1 Coenzyme A + R Group 2 Coenzyme A → 2 R Total 3 Coenzyme A  (cytoplasm)

5. R Group Coenzyme A Ligase
   R Total 3 Coenzyme A + H2O → R Total 3 Position + CoA + H+  (cytoplasm)
   Note: HR fatty acid metabolism - R groups = acyl groups, Rtotal, Rtotal2, Rtotal3 correspond to three possible acyl groups added to glycerol Carbon stoichiometry normalized wrt C16 R1 - C16 groups R2 - essential FA + associated derivatives R3 - non-essential, dietary FA (C18) R4 - monounsaturated FA R5 -other (C26, C24) NJ

6. R Group to Palmitate Conversion
   R Total 3 Coenzyme A → Palmitoyl Coenzyme A (N-C16:0 Coenzyme A)  (cytoplasm)
   Note: cytosolic conversion of pooled FA into palmitate (so subsequent transport into mit w/ FA oxidation can occur). Since Carbon stoichiometry normalized wrt C16 ratio between Rgroupcoa and pmtcoa is 1:1 HR fatty acid metabolism - R groups = acyl groups, Rtotal, Rtotal2, Rtotal3 correspond to three possible acyl groups added to glycerol R1 - C16 groups R2 - essential FA + associated derivatives R3 - non-essential, dietary FA (C18) R4 - monounsaturated FA R5 -other (C26, C24) NJ

7. R group to palmitate conversion
   R Total Coenzyme A ⇌ 4 H+ + Palmitoyl Coenzyme A (N-C16:0 Coenzyme A)  (cytoplasm)
   Note: CONFIDENCE_LEVEL: 0; cytosolic conversion of pooled FA into palmitate (so subsequent transport into mit w/ FA oxidation can occur). Since Carbon stoichiometry normalized wrt C16 ratio between Rgroupcoa and pmtcoa is 1:1 HR fatty acid metabolism - R groups = acyl groups, Rtotal, Rtotal2, Rtotal3 correspond to three possible acyl groups added to glycerol R1 - C16 groups R2 - essential FA + associated derivatives R3 - non-essential, dietary FA (C18) R4 - monounsaturated FA R5 -other (C26, C24) NJ

8. R group to palmitate conversion
   R Total 2 Coenzyme A ⇌ 4 H+ + Palmitoyl Coenzyme A (N-C16:0 Coenzyme A)  (cytoplasm)
   Note: CONFIDENCE_LEVEL: 0; cytosolic conversion of pooled FA into palmitate (so subsequent transport into mit w/ FA oxidation can occur). Since Carbon stoichiometry normalized wrt C16 ratio between Rgroupcoa and pmtcoa is 1:1 HR fatty acid metabolism - R groups = acyl groups, Rtotal, Rtotal2, Rtotal3 correspond to three possible acyl groups added to glycerol R1 - C16 groups R2 - essential FA + associated derivatives R3 - non-essential, dietary FA (C18) R4 - monounsaturated FA R5 -other (C26, C24) NJ

9. R Group to Palmitate Conversion
   R Total 3 Coenzyme A → Palmitoyl Coenzyme A (N-C16:0 Coenzyme A)  (mitochondrion)
   Note: cytosolic conversion of pooled FA into palmitate (so subsequent transport into mit w/ FA oxidation can occur). Since Carbon stoichiometry normalized wrt C16 ratio between Rgroupcoa and pmtcoa is 1:1 HR fatty acid metabolism - R groups = acyl groups, Rtotal, Rtotal2, Rtotal3 correspond to three possible acyl groups added to glycerol R1 - C16 groups R2 - essential FA + associated derivatives R3 - non-essential, dietary FA (C18) R4 - monounsaturated FA R5 -other (C26, C24) NJ

10. R group artificial flux
   Myristoyl Coenzyme A → 0.875 R group 1 Coenzyme A  (cytoplasm)